Lactobacillus paraplantarum DSM 10667 (Tjmoutinho/Lactobacillus): Ubiquinone and other terpenoid-quinone biosynthesis
Organism: Lactiplantibacillus paraplantarum DSM 10667
7 reactions and 8 genes.
The model file names no subsystems; reactions are grouped by the subsystem or pathway that their identifiers have in BiGG, VMH, KEGG or MetaCyc, so a group may be only a fragment of its pathway.

- 2-Oxoglutarate + L-Tyrosine ⇌ L-Glutamate + p-hydroxyphenylpyruvate in the cytosol. L-Tyrosine:2-oxoglutarate aminotransferase (EC 2.6.1.1, 2.6.1.5, 2.6.1.57), encoded by (1423789_._3_._peg_._1742 or 1423789_._3_._peg_._1743 or 1423789_._3_._peg_._1937 or 1423789_._3_._peg_._2888 or 1423789_._3_._peg_._3157 or 1423789_._3_._peg_._3159 or 1423789_._3_._peg_._331) or 1423789_._3_._peg_._3263.
- 4-Hydroxybenzoate + Farnesylfarnesylgeraniol → PPi + H+ + 3-Octaprenyl-4-hydroxybenzoate in the cytosol. all-trans-octaprenyl-diphosphate:4-hydroxybenzoate 3-octaprenyltransferase (EC 2.5.1.-, 2.5.1.39), no gene assigned.
- H+ + 3-Octaprenyl-4-hydroxybenzoate → CO2 + 2-Octaprenylphenol in the cytosol. 3-octaprenyl-4-hydroxybenzoate carboxy-lyase (EC 4.1.1.-), no gene assigned.
- S-Adenosyl-L-methionine + 2-Octaprenyl-6-methoxy-1,4-benzoquinone → S-Adenosyl-homocysteine + H+ + 2-Octaprenyl-3-methyl-6-methoxy-1,4-benzoquinone in the cytosol. rxn03397_c (EC 2.1.1.201), no gene assigned.
- NADPH + O2 + H+ + 2-Octaprenyl-3-methyl-6-methoxy-1,4-benzoquinone → H2O + NADP + 2-Octaprenyl-3-methyl-5-hydroxy-6-methoxy-1,4-benzoquinone in the cytosol. 2-Octaprenyl-3-methyl-6-methoxy-1,4-benzoquinone ,NADPH2:oxygen oxidoreductase (EC 1.14.13.-), no gene assigned.
- S-Adenosyl-L-methionine + 2-Octaprenyl-3-methyl-5-hydroxy-6-methoxy-1,4-benzoquinone → S-Adenosyl-homocysteine + H+ + Ubiquinone-8 in the cytosol. 3-demethylubiquinone-9 3-o-methyltransferase (EC 2.1.1.64), no gene assigned.
- S-Adenosyl-L-methionine + 2-Octaprenyl-6-hydroxyphenol → S-Adenosyl-homocysteine + H+ + 2-Octaprenyl-6-methoxyphenol in the cytosol. S-adenosyl-L-methionine:3-(all-trans-octaprenyl)benzene-1,2-diol 2-O-methyltransferase (EC 2.1.1.222), no gene assigned.

Genes: 1423789_._3_._peg_._1742, 1423789_._3_._peg_._1743, 1423789_._3_._peg_._1937, 1423789_._3_._peg_._2888, 1423789_._3_._peg_._3157, 1423789_._3_._peg_._3159, 1423789_._3_._peg_._331, 1423789_._3_._peg_._3263